Pathway: Two-component system - Geobacter sp. SVR
KEGG pathway gev02020
Organism: Geobacter sp. SVR (Prokaryotes > Bacteria > Thermodesulfobacteriota > Geobacter)
The steps and any description are KEGG's general ones. This genome's genes are matched to them by orthology.
Class: Environmental Information Processing > Signal transduction

Two-component signal transduction systems enable bacteria to sense, respond, and adapt to changes in their environment or in their intracellular state. Each two-component system consists of a sensor protein-histidine kinase (HK) and a response regulator (RR). In the prototypical two-component pathway, the sensor HK phosphorylates its own conserved His residue in response to a signal(s) in the environment. Subsequently, the phosphoryl group of HK is transferred onto a specific Asp residue on the RR. The activated RR can then effect changes in cellular physiology, often by regulating gene expression. Two-component pathways thus often enable cells to sense and respond to stimuli by inducing changes in transcription.

[Interactions and regulation (reference wiring, genes placed by orthology)]
Orthophosphate is linked to phoR (relation type not given).
phoR activates phoB by phosphorylation.
phoB induces expression of GSVR_16870 [ALP].
GSVR_42280 [baeS] activates GSVR_42290 [baeR] by phosphorylation.
GSVR_42290 [baeR] represses expression of GSVR_03340 [mdtA]/GSVR_14860 [mdtA], GSVR_03350 [mdtB]/GSVR_14870 [mdtB] and mdtC.
Potassium cation activates kdpD.
kdpD activates kdpE by phosphorylation.
kdpE induces expression of kdpA, kdpB and kdpC.
glnD activates glnK/glnB.
glnK/glnB activates gnfL.
gnfL activates gnfM by phosphorylation.
gnfM induces expression of glnA.
Nitrogen is linked to gnfL and GSVR_13960 [ntrY] (relation type not given).
GSVR_13960 [ntrY] activates GSVR_13970 [ntrX] by phosphorylation.
GSVR_13970 [ntrX] induces expression of GSVR_33710 [nifA].
GSVR_17850 [atoC] induces expression of thlA/GSVR_40900 [ACAT].
pilS activates the complex of pilR + rpoN by phosphorylation.
The complex of pilR + rpoN induces expression of pilA-N.
The complex of cheA34H_1 group (cheA34H_1, cheA34H_2, cheA40H, cheA34H_3, cheA64H) + mcp40H-7 group (mcp40H-7, mcp34H-6, mcp34H-4, mcp40H-14, mcp40H-5_1, mcp40H-19_1, mcp40H-11_1, mcp40H-2_1, GSVR_09080 [mcp], GSVR_09280 [mcp], mcp34H-2_1, GSVR_10010 [mcp], mcp40H-26_1, mcp40H-26_2, GSVR_18350 [mcp], mcp40H-2_2, mcp34H-2_2, mcp40H-5_2, mcp40H-19_2, GSVR_26670 [mcp], mcp40H-26_3, mcp40H-4_1, GSVR_31440 [mcp], mcp40H-11_2, mcp40H-4_2, mcp40H-11_3, mcp40H-2_3, GSVR_42410 [mcp]) + cheW group (cheW, cheW34H-1, cheW40H-1, cheW40H-2, cheW34H-4, cheW64H-1_1, cheW64H-1_2, cheW64H-1_3, cheW64H-1_4, cheW64H-1_5) activates cheY40H-1 group (cheY40H-1, cheY-4, GSVR_06530 [cheY], cheY34H-2_1, cheY34H-1_1, cheY64H-1_1, GSVR_18430 [cheY], cheY34H-2_2, cheY34H-1_2, cheY34H-1_3, cheY64H-1_2), cheB1_1 group (cheB1_1, cheB2, cheB3, cheB1_2, GSVR_25290 [cheBR]) and cheV by phosphorylation.
cheB1_1 group inhibits mcp40H-7 group by demethylation.
cheR group (cheR, cheR34H, cheR40H, cheR64H, GSVR_25290 [cheBR]) activates mcp40H-7 group by methylation.
GSVR_18160 [lytS] activates lytT by phosphorylation.
GSVR_29310 [hptB] activates GSVR_41770 [hsbR] by phosphorylation.
GSVR_06750 [flgM] inhibits fliA.

[Genes]
phoR (GSVR_42350): (GenBank) PAS domain-containing sensor histidine kinase [K07636; EC 2.7.13.3]
phoB (GSVR_42360): (GenBank) DNA-binding response regulator [K07657]
GSVR_16870: alkaline phosphatase [K01077; EC 3.1.3.1]
GSVR_18200: phosphate ABC transporter substrate-binding protein [K02040]
GSVR_42340: phosphate ABC transporter substrate-binding protein [K02040]
degP (GSVR_12540): (GenBank) peptidase [K04771; EC 3.4.21.107]
GSVR_42280: two-component sensor histidine kinase [K07642; EC 2.7.13.3]
GSVR_42290: DNA-binding response regulator [K07664]
GSVR_03340: multidrug transporter [K07799]
GSVR_14860: RND transporter [K07799]
GSVR_03350: multidrug transporter [K07788]
GSVR_14870: multidrug transporter [K07788]
mdtC (GSVR_03360): (GenBank) multidrug resistance protein MdtC [K07789]
GSVR_17320: RND transporter [K07796]
GSVR_17330: RND transporter [K07798]
GSVR_17340: cation transporter [K07787]
GSVR_42920: flagellin [K02406]
fliA (GSVR_41150): (GenBank) DNA-directed RNA polymerase sigma-70 factor [K02405]
motA (GSVR_40170): (GenBank) flagellar motor protein [K02556]
kdpD (GSVR_07860): (GenBank) two-component sensor histidine kinase [K07646; EC 2.7.13.3]
kdpE (GSVR_07850): (GenBank) DNA-binding response regulator [K07667]
kdpA (GSVR_07900): (GenBank) potassium-transporting ATPase potassium-binding subunit [K01546]
kdpB (GSVR_07890): (GenBank) potassium-transporting ATPase ATP-binding subunit [K01547; EC 7.2.2.6]
kdpC (GSVR_07880): (GenBank) potassium-transporting ATPase KdpC subunit [K01548]
GSVR_10800: hypothetical protein [K07669]
dnaA (GSVR_00010): (GenBank) chromosomal replication initiator protein DnaA [K02313]
hda (GSVR_20160): (GenBank) DnaA regulatory inactivator Hda [K02313]
GSVR_18160: histidine kinase [K07704; EC 2.7.13.3]
lytT (GSVR_18170): (GenBank) sensory transduction protein LytT [K07705]
GSVR_32500: MFS transporter [K08177]
narG (GSVR_07630): (GenBank) nitrate reductase subunit alpha [K00370; EC 1.7.5.1, 1.7.99.-]
GSVR_07640: nitrate reductase subunit beta [K00371; EC 1.7.5.1, 1.7.99.-]
GSVR_07660: nitrate reductase subunit gamma [K00374; EC 1.7.5.1, 1.7.99.-]
GSVR_07650: hypothetical protein [K00373]
GSVR_18450: hypothetical protein [K07675; EC 2.7.13.3]
glnD (GSVR_29870): (GenBank) bifunctional uridylyltransferase/uridylyl-removing enzyme [K00990; EC 2.7.7.59]
glnK (GSVR_04560): (GenBank) nitrogen regulatory protein P-II 1 [K04751]
glnB (GSVR_22930): (GenBank) nitrogen regulatory protein P-II 1 [K04751]
gnfL (GSVR_37710): (GenBank) PAS domain-containing sensor histidine kinase [K07708; EC 2.7.13.3]
gnfM (GSVR_37720): (GenBank) acetoacetate metabolism regulatory protein AtoC [K07712]
glnA (GSVR_22920): (GenBank) glutamine synthetase [K01915; EC 6.3.1.2]
GSVR_13960: PAS domain-containing sensor histidine kinase [K13598; EC 2.7.13.3]
GSVR_13970: sigma-54-dependent Fis family transcriptional regulator [K13599]
GSVR_33710: sigma-54-dependent Fis family transcriptional regulator [K02584]
GSVR_15850: sigma-54-dependent Fis family transcriptional regulator [K07713]
GSVR_17850: acetoacetate metabolism regulatory protein AtoC [K07714]
thlA (GSVR_10840): (GenBank) acetyl-CoA acetyltransferase [K00626; EC 2.3.1.9]
GSVR_40900: acetyl-CoA acetyltransferase [K00626; EC 2.3.1.9]
dctA (GSVR_36020): (GenBank) C4-dicarboxylate transport protein [K11103]
pilS (GSVR_22440): (GenBank) PAS domain-containing sensor histidine kinase [K02668; EC 2.7.13.3]
pilR (GSVR_21010): (GenBank) acetoacetate metabolism regulatory protein AtoC [K02667]
rpoN (GSVR_17750): (GenBank) RNA polymerase sigma-54 factor [K03092]
pilA-N (GSVR_21020): (GenBank) pilus assembly protein [K02650]
GSVR_09170: transcriptional regulator [K07715]
hyb0 (GSVR_04740): (GenBank) hydrogenase 2 small subunit [K06282; EC 1.12.99.6]
hybS (GSVR_05250): (GenBank) oxidoreductase [K06282; EC 1.12.99.6]
hyaS_1 (GSVR_05410): (GenBank) Ni/Fe hydrogenase [K06282; EC 1.12.99.6]
GSVR_08420: hydrogenase expression protein HypE [K06282; EC 1.12.99.6]
hyaS_2 (GSVR_18010): (GenBank) Ni/Fe hydrogenase [K06282; EC 1.12.99.6]
hybC (GSVR_04770): (GenBank) hydrogenase-2 large chain [K06281; EC 1.12.99.6]
hybL (GSVR_05280): (GenBank) hydrogenase 2 large subunit [K06281; EC 1.12.99.6]
hyaL_1 (GSVR_05420): (GenBank) hydrogenase 2 large subunit [K06281; EC 1.12.99.6]
GSVR_08430: hydrogenase [K06281; EC 1.12.99.6]
hyaL_2 (GSVR_18020): (GenBank) hydrogenase 2 large subunit [K06281; EC 1.12.99.6]
hyaB_1 (GSVR_05430): (GenBank) Ni/Fe-hydrogenase, b-type cytochrome subunit [K03620]
hyaB_2 (GSVR_18030): (GenBank) Ni/Fe-hydrogenase, b-type cytochrome subunit [K03620]
cheR (GSVR_09870): (GenBank) SAM-dependent methyltransferase [K00575; EC 2.1.1.80]
cheR34H (GSVR_20420): (GenBank) chemotaxis protein methyltransferase [K00575; EC 2.1.1.80]
cheR40H (GSVR_21580): (GenBank) chemotaxis protein methyltransferase [K00575; EC 2.1.1.80]
cheR64H (GSVR_32140): (GenBank) chemotaxis protein methyltransferase [K00575; EC 2.1.1.80]
GSVR_25290: sensor histidine kinase [K13924; EC 2.1.1.80, 3.1.1.61]
mcp40H-5_1 (GSVR_03500): (GenBank) chemotaxis protein [K03406]
mcp40H-7 (GSVR_05360): (GenBank) methyl-accepting chemotaxis protein [K03406]
mcp40H-19_1 (GSVR_06310): (GenBank) methyl-accepting chemotaxis protein [K03406]
mcp40H-11_1 (GSVR_06980): (GenBank) chemotaxis protein [K03406]
mcp40H-2_1 (GSVR_07500): (GenBank) methyl-accepting chemotaxis protein [K03406]
GSVR_09080: hypothetical protein [K03406]
GSVR_09280: methyl-accepting chemotaxis protein [K03406]
mcp34H-6 (GSVR_09840): (GenBank) chemotaxis protein [K03406]
mcp34H-2_1 (GSVR_09860): (GenBank) chemotaxis protein [K03406]
GSVR_10010: hypothetical protein [K03406]
mcp40H-26_1 (GSVR_11590): (GenBank) methyl-accepting chemotaxis protein [K03406]
mcp40H-26_2 (GSVR_14530): (GenBank) methyl-accepting chemotaxis protein [K03406]
GSVR_18350: hypothetical protein [K03406]
mcp40H-2_2 (GSVR_18400): (GenBank) methyl-accepting chemotaxis protein [K03406]
mcp34H-4 (GSVR_20300): (GenBank) methyl-accepting chemotaxis protein [K03406]
mcp34H-2_2 (GSVR_20330): (GenBank) chemotaxis protein [K03406]
mcp40H-5_2 (GSVR_22840): (GenBank) chemotaxis protein [K03406]
mcp40H-19_2 (GSVR_25950): (GenBank) methyl-accepting chemotaxis protein [K03406]
GSVR_26670: hypothetical protein [K03406]
mcp40H-26_3 (GSVR_28050): (GenBank) methyl-accepting chemotaxis protein [K03406]
mcp40H-4_1 (GSVR_29340): (GenBank) methyl-accepting chemotaxis protein [K03406]
mcp40H-14 (GSVR_31010): (GenBank) methyl-accepting chemotaxis protein [K03406]
GSVR_31440: hypothetical protein [K03406]
mcp40H-11_2 (GSVR_32280): (GenBank) chemotaxis protein [K03406]
mcp40H-4_2 (GSVR_33370): (GenBank) methyl-accepting chemotaxis protein [K03406]
mcp40H-11_3 (GSVR_39870): (GenBank) chemotaxis protein [K03406]
mcp40H-2_3 (GSVR_42020): (GenBank) methyl-accepting chemotaxis protein [K03406]
GSVR_42410: hypothetical protein [K03406]
cheW (GSVR_09850): (GenBank) chemotaxis protein CheW [K03408]
cheW64H-1_1 (GSVR_18330): (GenBank) chemotaxis protein CheW [K03408]
cheW34H-1 (GSVR_20320): (GenBank) chemotaxis protein CheW [K03408]
cheW40H-1 (GSVR_21550): (GenBank) chemotaxis protein CheW [K03408]
cheW40H-2 (GSVR_21560): (GenBank) chemotaxis protein CheW [K03408]
cheW64H-1_2 (GSVR_28060): (GenBank) chemotaxis protein CheW [K03408]
cheW64H-1_3 (GSVR_29350): (GenBank) chemotaxis protein CheW [K03408]
cheW64H-1_4 (GSVR_31020): (GenBank) chemotaxis protein CheW [K03408]
cheW34H-4 (GSVR_31430): (GenBank) chemotaxis protein CheW [K03408]
cheW64H-1_5 (GSVR_32160): (GenBank) chemotaxis protein CheW [K03408]
cheA34H_1 (GSVR_09830): (GenBank) chemotaxis protein CheA [K03407; EC 2.7.13.3]
cheA34H_2 (GSVR_20410): (GenBank) chemotaxis protein CheA [K03407; EC 2.7.13.3]
cheA40H (GSVR_21530): (GenBank) chemotaxis protein CheA [K03407; EC 2.7.13.3]
cheA34H_3 (GSVR_31460): (GenBank) chemotaxis protein CheA [K03407; EC 2.7.13.3]
cheA64H (GSVR_32150): (GenBank) chemotaxis protein CheA [K03407; EC 2.7.13.3]
GSVR_06530: hypothetical protein [K03413]
cheY34H-2_1 (GSVR_07750): (GenBank) response regulator [K03413]
cheY34H-1_1 (GSVR_09810): (GenBank) response regulator [K03413]
cheY64H-1_1 (GSVR_18310): (GenBank) response regulator [K03413]
GSVR_18430: hypothetical protein [K03413]
cheY34H-2_2 (GSVR_20370): (GenBank) response regulator [K03413]
cheY34H-1_2 (GSVR_20400): (GenBank) response regulator [K03413]
cheY40H-1 (GSVR_21520): (GenBank) response regulator [K03413]
cheY34H-1_3 (GSVR_31480): (GenBank) response regulator [K03413]
cheY-4 (GSVR_31870): (GenBank) response regulator [K03413]
cheY64H-1_2 (GSVR_41430): (GenBank) response regulator [K03413]
cheB1_1 (GSVR_09900): (GenBank) chemotaxis response regulator protein-glutamate methylesterase 1 [K03412; EC 3.1.1.61, 3.5.1.44]
cheB2 (GSVR_20430): (GenBank) chemotaxis response regulator protein-glutamate methylesterase of group 2 operon [K03412; EC 3.1.1.61, 3.5.1.44]
cheB3 (GSVR_21590): (GenBank) chemotaxis response regulator protein-glutamate methylesterase of group 3 operon [K03412; EC 3.1.1.61, 3.5.1.44]
cheB1_2 (GSVR_32120): (GenBank) chemotaxis response regulator protein-glutamate methylesterase of group 1 operon [K03412; EC 3.1.1.61, 3.5.1.44]
cheV (GSVR_29210): (GenBank) chemotaxis protein CheV [K03415]
GSVR_23750: hypothetical protein [K02658]
GSVR_03220: response regulator [K11443]
GSVR_25660: C4-dicarboxylate ABC transporter [K11688]
GSVR_25670: C4-dicarboxylate ABC transporter substrate-binding protein [K11689]
GSVR_25680: hypothetical protein [K11690]
GSVR_35380: cytochrome b [K00412]
GSVR_21340: cytochrome c oxidase, cbb3-type subunit I [K00404; EC 7.1.1.9]
GSVR_25160: membrane protein [K00404; EC 7.1.1.9]
GSVR_21350: hypothetical protein [K00405]
cydA (GSVR_12970): (GenBank) cytochrome ubiquinol oxidase subunit I [K00425; EC 7.1.1.7]
GSVR_21840: cytochrome ubiquinol oxidase subunit I [K00425; EC 7.1.1.7]
cydB (GSVR_12960): (GenBank) cytochrome c oxidase assembly protein [K00426; EC 7.1.1.7]
GSVR_21850: cytochrome [K00426; EC 7.1.1.7]
ubiquinol: oxidase subunit II [K00426; EC 7.1.1.7]
GSVR_08600: RND transporter [K12340]
GSVR_17170: protein CyaE [K12340]
GSVR_25820: RND transporter [K12340]
GSVR_39010: RND transporter [K12340]
GSVR_32950: sugar ABC transporter substrate-binding protein [K01991]
GSVR_32670: protein-tyrosine-phosphatase [K25307; EC 3.1.3.48]
GSVR_29310: hypothetical protein [K20976]
GSVR_41770: hypothetical protein [K20977]
GSVR_06750: hypothetical protein [K02398]
GSVR_21370: cytochrome c oxidase cbb3-type subunit III [K00406]

[Compounds on the reference map, across all species]
Oxygen; Orthophosphate; Pyruvate; L-Glutamate; D-Glucose; Manganese; Oxaloacetate; Zinc cation; Succinate; L-Aspartate; L-Glutamine; Copper; Nitrite; D-Glucose 6-phosphate; Fumarate; (S)-Malate; Citrate; Acetoacetate; CO; Potassium cation; Nitrate; Hydrogen; Nickel; Magnesium cation; Ubiquinone; Nitric oxide; L-Noradrenaline; Nitrogen; L-Adrenaline; Menaquinone; L-Fucose; Trimethylamine N-oxide; Bacitracin; Tetrathionate; (3R)-3-Hydroxydodecanoyl-[acyl-carrier protein]; 2-Demethylmenaquinone; Fe-enterobactin; Vancomycin; Lead; Polymyxin B; N-(3-(S)-Hydroxybutyryl)homoserine lactone; 3-Hydroxy-palmitic acid methyl ester; Ramoplanin A2; Colistin sulfate; Fe3+; AI-2; 3',5'-Cyclic diGMP; CAI-1; 12-Methyltetradecanoic acid; cis-11-Methyl-2-dodecenoic acid; AIP-1; CSP; AIP-2; AIP-3; AIP-4; AgrD1 peptide

[Related pathways]
Oxidative phosphorylation; Peptidoglycan biosynthesis; Nitrogen metabolism; Bacterial chemotaxis; Flagellar assembly; Bacterial secretion system
